One subsystem of Alcanivorax-pacificus (paromita98/RECONSTRUCTION-OF-GENOME-SCALE-METABOLIC-MODEL), a genome-scale metabolic model of Isoalcanivorax pacificus: 3 reactions.

1. rxn03721, EC 3.1.8.1
   H2O + DNTP <=> H+ + PNP + DETP  (cytosol)

2. rxn03837, EC 3.1.8.1
   H2O + Paraoxon <=> H+ + PNP + Diethylphosphoric acid  (cytosol)

3. rxn11584, EC 3.1.8.1
   H2O + Aryl dialkyl phosphate <=> H+ + Phenol + Dialkyl phosphate  (cytosol)

Subsystem: paraoxon degradation